Glycolysis / Gluconeogenesis in Streptomyces avermitilis MA-4680 = NBRC 14893
Subsystem of KBase model GCF_000009765.2, a genome-scale metabolic model of Streptomyces avermitilis MA-4680 = NBRC 14893. It holds 19 reactions and 27 genes.
The model file names no subsystems; reactions are grouped by the subsystem or pathway that their identifiers have in BiGG, VMH, KEGG or MetaCyc, so a group may be only a fragment of its pathway.

1. Salicin 6-phosphate glucohydrolase, EC 3.2.1.86
   H2O + Salicin-6P -> beta-D-Glucose 6-phosphate + Saligenin  (cytosol)
   Genes: SAVERM_RS09260

2. beta-D-Glucose 6-phosphate ketol-isomerase, EC 5.3.1.9
   beta-D-Glucose 6-phosphate <-> D-fructose-6-phosphate  (cytosol)
   Genes: pgi and pgi

3. alpha-D-Glucose 6-phosphate ketol-isomerase, EC 5.1.3.15, 5.3.1.9
   D-glucose-6-phosphate <-> beta-D-Glucose 6-phosphate  (cytosol)
   Genes: pgi and pgi

4. D-Glyceraldehyde-3-phosphate:NAD+ oxidoreductase(phosphorylating), EC 1.2.1.12, 1.2.1.59
   NAD + Phosphate + Glyceraldehyde3-phosphate <-> NADH + H+ + 1,3-Bisphospho-D-glycerate  (cytosol)
   Genes: gap and gap

5. ATP:3-phospho-D-glycerate 1-phosphotransferase, EC 2.7.2.3
   ATP + 3-Phosphoglycerate <-> ADP + 1,3-Bisphospho-D-glycerate  (cytosol)
   Genes: SAVERM_RS32395

6. 3-Phospho-D-glyceroyl phosphate phosphohydrolase, EC 3.6.1.7
   H2O + 1,3-Bisphospho-D-glycerate -> Phosphate + H+ + 3-Phosphoglycerate  (cytosol)
   Genes: SAVERM_RS13845

7. 2-Phospho-D-glycerate 2,3-phosphomutase, EC 5.4.2.1, 5.4.2.11, 5.4.2.12
   2-Phospho-D-glycerate <-> 3-Phosphoglycerate  (cytosol)
   Genes: SAVERM_RS20530

8. GTP:oxaloacetate carboxy-lyase (adding GTP;phosphoenolpyruvate-forming), EC 4.1.1.32
   Oxaloacetate + GTP -> CO2 + GDP + Phosphoenolpyruvate  (cytosol)
   Genes: SAVERM_RS17015

9. ATP:pyruvate 2-O-phosphotransferase, EC 2.7.1.40
   ATP + Pyruvate <-> ADP + Phosphoenolpyruvate + H+  (cytosol)
   Genes: pyk and pyk

10. 2-phospho-D-glycerate hydro-lyase (phosphoenolpyruvate-forming), EC 4.2.1.11
   2-Phospho-D-glycerate <-> H2O + Phosphoenolpyruvate  (cytosol)
   Genes: eno

11. (S)-Lactate:NAD+ oxidoreductase, EC 1.1.1.27
   NAD + L-Lactate <-> NADH + Pyruvate + H+  (cytosol)
   Genes: SAVERM_RS02185

12. pyruvate:thiamin diphosphate acetaldehydetransferase (decarboxylating), EC 1.2.4.1, 2.2.1.6, 4.1.1.1
   Pyruvate + TPP + H+ -> CO2 + 2-Hydroxyethyl-ThPP  (cytosol)
   Genes: (SAVERM_RS14240 and ilvN) or (aceE and aceE)

13. 2-(alpha-Hydroxyethyl)thiamine diphosphate:lipoamide, EC 1.2.4.1
   Lipoamide + 2-Hydroxyethyl-ThPP <-> TPP + S-Acetyldihydrolipoamide  (cytosol)
   Genes: aceE and aceE

14. D-glyceraldehyde-3-phosphate aldose-ketose-isomerase, EC 5.3.1.1
   Glyceraldehyde3-phosphate <-> Glycerone-phosphate  (cytosol)
   Genes: tpiA

15. Arbutin 6-phosphate glucohydrolase, EC 3.2.1.86
   H2O + Arbutin-6P -> Quinol + beta-D-Glucose 6-phosphate  (cytosol)
   Genes: SAVERM_RS09260

16. Ethanol:NAD+ oxidoreductase, EC 1.1.1.1, 1.1.1.71
   NAD + Ethanol <-> NADH + H+ + Acetaldehyde  (cytosol)
   Genes: SAVERM_RS27540 and SAVERM_RS03365 and SAVERM_RS07255 and SAVERM_RS17160 and SAVERM_RS33895 and SAVERM_RS36825

17. Acetaldehyde:NAD+ oxidoreductase, EC 1.2.1.3, 1.2.1.5
   H2O + NAD + Acetaldehyde -> NADH + Acetate + 2 H+  (cytosol)
   Genes: exaC and SAVERM_RS00380 and SAVERM_RS17320 and SAVERM_RS06420

18. Acetate:CoA ligase (AMP-forming), EC 6.2.1.1
   ATP + CoA + Acetate <-> PPi + AMP + Acetyl-CoA + H+  (cytosol)
   Genes: acs and SAVERM_RS10685

19. alpha-D-Glucose 1-phosphate 1,6-phosphomutase, EC 5.4.2.2, 5.4.2.5
   Glucose-1-phosphate <-> D-glucose-6-phosphate  (cytosol)
   Genes: pgm

Genes: aceE, pyk, SAVERM_RS09260, gap, exaC, SAVERM_RS00380, SAVERM_RS17320, SAVERM_RS06420, SAVERM_RS17015, pgi, SAVERM_RS02185, tpiA, SAVERM_RS32395, SAVERM_RS20530, SAVERM_RS13845, SAVERM_RS27540, SAVERM_RS03365, SAVERM_RS07255, SAVERM_RS17160, SAVERM_RS33895, SAVERM_RS36825, SAVERM_RS14240, ilvN, eno, acs, SAVERM_RS10685, pgm